Cardiolipin Biosynthesis CL(i-13:0/17:0/21:0/a-25:0) (PW226607)

Organism: Homo sapiens
Category: Metabolic

Summary
Cardiolipin (CL) is an important component of the inner mitochondrial membrane where it constitutes about 20% of the total lipid composition. It is essential for the optimal function of numerous enzymes that are involved in mitochondrial energy metabolism (Wikipedia). Cardiolipin biosynthesis occurs mainly in the mitochondria, but there also exists an alternative synthesis route for CDP-diacylglycerol that takes place in the endoplasmic reticulum. This second route may supplement this pathway. All membrane-localized enzymes are coloured dark green in the image. First, dihydroxyacetone phosphate (or glycerone phosphate) from glycolysis is used by the cytosolic enzyme glycerol-3-phosphate dehydrogenase [NAD(+)] to synthesize sn-glycerol 3-phosphate. Second, the mitochondrial outer membrane enzyme glycerol-3-phosphate acyltransferase esterifies an acyl-group to the sn-1 position of sn-glycerol 3-phosphate to form 1-acyl-sn-glycerol 3-phosphate (lysophosphatidic acid or LPA). Third, the enzyme 1-acyl-sn-glycerol-3-phosphate acyltransferase converts LPA into phosphatidic acid (PA or 1,2-diacyl-sn-glycerol 3-phosphate) by esterifying an acyl-group to the sn-2 position of the glycerol backbone. PA is then transferred to the inner mitochondrial membrane to continue cardiolipin synthesis. Fourth, magnesium-dependent phosphatidate cytidylyltransferase catalyzes the conversion of PA into CDP-diacylglycerol. Fifth, CDP-diacylglycerol--glycerol-3-phosphate 3-phosphatidyltransferase synthesizes phosphatidylglycerophosphate (PGP). Sixth, phosphatidylglycerophosphatase and protein-tyrosine phosphatase dephosphorylates PGP to form phosphatidylglycerol (PG). Last, cardiolipin synthase catalyzes the synthesis of cardiolipin by transferring a phosphatidyl group from a second CDP-diacylglycerol to PG. It requires a divalent metal cation cofactor.

Proteins
Glycerol-3-phosphate dehydrogenase [NAD(+)], cytoplasmic (GPD1, P21695); 1-Acyl-sn-glycerol-3-phosphate acyltransferase epsilon (AGPAT5, Q9NUQ2); Phosphatidate cytidylyltransferase 2 (CDS2, O95674); CDP-diacylglycerol--glycerol-3-phosphate 3-phosphatidyltransferase, mitochondrial (PGS1, Q32NB8); Phosphatidylglycerophosphatase and protein-tyrosine phosphatase 1 (PTPMT1, Q8WUK0); Glycerol-3-phosphate acyltransferase

Genes in the diagram
GPAM

Metabolites
Coenzyme A; Cytidine monophosphate; Cytidine triphosphate; Dihydroxyacetone phosphate; Glycerol 3-phosphate; Heptadecanoyl-CoA; Hydrogen Ion; Isotridecanoyl-CoA; LysoPA(i-13:0/0:0); NAD; NADH; PG(16:0/16:0); Phosphate; Pyrophosphate; Water

Reactions among these elements
1. Dihydroxyacetone phosphate + NADH => Glycerol 3-phosphate + NAD; enzyme: Glycerol-3-phosphate dehydrogenase [NAD(+)], cytoplasmic (GPD1)
2. Isotridecanoyl-CoA + Glycerol 3-phosphate => Coenzyme A + LysoPA(i-13:0/0:0); enzyme: Glycerol-3-phosphate acyltransferase (GPAM)

References
PMID 16678169, PMID 21173190, PMID 22409430, PMID 18238778